4-nitrophenol degradation I in an organism or community that the file does not name
Subsystem of SRR22360816_bin.25 (ParkinsonLab/Chicken_microbiome), a genome-scale metabolic model of an organism or community that the file does not name. It holds 4 reactions and 1 gene.

reaction | equation | compartment | EC | gene rule | PMID
rxn03551_c0: 4-Hydroxymuconic-semialdehyde:NAD+ oxidoreductase | H2O + NAD + 4-Hydroxymuconic semialdehyde → 2 H+ + NADH + Maleylacetate | cytosol | 1.2.1.61 | k141_96311_4138_2714 | -
rxn02141_c0: 3-oxoadipate:NAD+ oxidoreductase | H+ + NADH + Maleylacetate → NAD + 3-Oxoadipate | cytosol | 1.3.1.32 | k141_96311_4138_2714 | -
rxn02142_c0: 3-oxoadipate:NADP+ oxidoreductase | H+ + NADPH + Maleylacetate → NADP + 3-Oxoadipate | cytosol | 1.3.1.32 | k141_96311_4138_2714 | -
rxn16086_c0: maleylacetate reductase | H+ + NADH + 5-Methylmaleylacetate → NAD + 2-Methyl-3-oxoadipate | cytosol | 1.3.1.32 | k141_96311_4138_2714 | -